One subsystem of AGORA2 Staphylococcus epidermidis FRI909, a genome-scale metabolic model of Staphylococcus epidermidis FRI909, version 2.01: 10 reactions and 10 genes.

reaction | equation | compartment | EC | gene rule | PMID
geranylgeranyltranstransferase | 2-trans,6-trans,10-trans-geranylgeranyl diphosphate(3-) + Isopentenyl diphosphate → all-trans-Pentaprenyl diphosphate + Diphosphate | cytosol | 2.5.1.81 | GSEF_RS07260 or GSEF_RS07250 | -
trans-pentaprenyltranstransferase | Isopentenyl diphosphate + all-trans-Pentaprenyl diphosphate → all-trans-Hexaprenyl diphosphate + Diphosphate | cytosol | 2.5.1.90 | GSEF_RS07260 or GSEF_RS07250 | -
trans-hexaprenyltranstransferase | all-trans-Hexaprenyl diphosphate + Isopentenyl diphosphate → all-trans-Heptaprenyl diphosphate + Diphosphate | cytosol | 2.5.1.30 | GSEF_RS07250 and GSEF_RS07260 | -
all-trans-Heptaprenyltransferase | all-trans-Heptaprenyl diphosphate + Isopentenyl diphosphate → all-trans-Octaprenyl diphosphate + Diphosphate | cytosol | 2.5.1.90 | - | -
dimethylallyl-diphosphate:leachianone-G 2-dimethylallyltransferase | Dimethylallyl diphosphate + Leachianone G ⇌ Diphosphate + Sophoraflavanone G | cytosol | - | GSEF_RS09800 | -
2-C-methyl-D-erythritol 4-phosphate cytidylyltransferase | 2-C-methyl-D-erythritol 4-phosphate + CTP + H+ → 4-(cytidine 5-diphospho)-2-C-methyl-D-erythritol + Diphosphate | cytosol | 2.7.7.60 | GSEF_RS00925 or WP_002458635.1 | -
4-(cytidine 5-diphospho)-2-C-methyl-D-erythritol kinase | 4-(cytidine 5-diphospho)-2-C-methyl-D-erythritol + ATP → 2-phospho-4-(cytidine 5-diphospho)-2-C-methyl-D-erythritol + ADP + H+ | cytosol | 2.7.1.148 | GSEF_RS00635 | -
dimethylallyl-diphosphate:naringenin 8-dimethylallyltransferase | Dimethylallyl diphosphate + Naringenin ⇌ Flavaprenin + Diphosphate | cytosol | - | WP_002446131.1 or GSEF_RS04535 | -
S-prenyl-L-cysteine:oxygen oxidoreductase | H2O + O2 + Prenyl-L-cysteine → L-cysteine + Hydrogen peroxide + Prenal | cytosol | - | WP_002457665.1 or WP_002457491.1 | -
prenyl transferase | Farnesyl diphosphate + 4 Isopentenyl diphosphate → all-trans-Heptaprenyl diphosphate + 4 Diphosphate | cytosol | 2.5.1.30 | - | -

Subsystem: Terpenoid backbone biosynthesis